Citrate cycle (TCA cycle) in Liquorilactobacillus satsumensis DSM 16230 = JCM 12392
Subsystem of Lactobacillus satsumensis DSM 16230 = JCM 12392 (Tjmoutinho/Lactobacillus), a genome-scale metabolic model of Liquorilactobacillus satsumensis DSM 16230 = JCM 12392. It holds 8 reactions and 11 genes.
The model file names no subsystems; reactions are grouped by the subsystem or pathway that their identifiers have in BiGG, VMH, KEGG or MetaCyc, so a group may be only a fragment of its pathway.

- L-Malate <=> H2O + Fumarate in the cytosol. (S)-malate hydro-lyase (fumarate-forming) (EC 4.2.1.2), encoded by 1423801_._3_._peg_._2801.
- NADP + Isocitrate <=> NADPH + H+ + Oxalosuccinate in the cytosol. Isocitrate:NADP+ oxidoreductase (decarboxylating) (EC 1.1.1.42), encoded by 1423801_._3_._peg_._2775 or 1423801_._3_._peg_._2776.
- H+ + Oxalosuccinate => CO2 + 2-Oxoglutarate in the cytosol. oxalosuccinate carboxy-lyase (2-oxoglutarate-forming) (EC 1.1.1.42, 4.1.1.-), encoded by 1423801_._3_._peg_._2775 or 1423801_._3_._peg_._2776.
- 2-Oxoglutarate + TPP + H+ => CO2 + 3-Carboxy-1-hydroxypropyl-ThPP in the cytosol. 2-Oxoglutarate:Thiamin diphosphate 2-oxidoreductase(decarboxylating (EC 1.2.4.2), encoded by 1423801_._3_._peg_._1515 or 1423801_._3_._peg_._1516.
- Lipoamide + 3-Carboxy-1-hydroxypropyl-ThPP <=> TPP + S-Succinyldihydrolipoamide in the cytosol. 3-Carboxy-1-hydroxypropyl-ThPP:lipoamde (EC 1.2.4.2), encoded by 1423801_._3_._peg_._1515 or 1423801_._3_._peg_._1516.
- Isocitrate <=> H2O + cis-Aconitate in the cytosol. isocitrate hydro-lyase (cis-aconitate-forming) (EC 4.2.1.3), encoded by 1423801_._3_._peg_._2771 or 1423801_._3_._peg_._2772 or 1423801_._3_._peg_._2773.
- Citrate <=> H2O + cis-Aconitate in the cytosol. citrate hydro-lyase (cis-aconitate-forming) (EC 4.2.1.3, 4.2.1.4), encoded by 1423801_._3_._peg_._2771 or 1423801_._3_._peg_._2772 or 1423801_._3_._peg_._2773.
- H2O + Acetyl-CoA + Oxaloacetate => CoA + H+ + Citrate in the cytosol. acetyl-CoA:oxaloacetate C-acetyltransferase (thioester-hydrolysing) (EC 2.3.3.1, 2.3.3.16, 2.3.3.3), encoded by 1423801_._3_._peg_._2774 or (1423801_._3_._peg_._1889 or 1423801_._3_._peg_._1890).

Genes: 1423801_._3_._peg_._2775, 1423801_._3_._peg_._2776, 1423801_._3_._peg_._1515, 1423801_._3_._peg_._1516, 1423801_._3_._peg_._2801, 1423801_._3_._peg_._2771, 1423801_._3_._peg_._2772, 1423801_._3_._peg_._2773, 1423801_._3_._peg_._2774, 1423801_._3_._peg_._1889, 1423801_._3_._peg_._1890